cholesterol degradation to androstenedione II (cholesterol dehydrogenase) in Flavonifractor plautii
Subsystem of YL31 (AGStecher/OMM12-Resource), a genome-scale metabolic model of Flavonifractor plautii. It holds 41 reactions and 6 genes.

reaction | equation | compartment | EC | gene rule | PMID
rxn00598_c0: Succinyl-CoA:acetyl-CoA C-acyltransferase | CoA + 3-Oxoadipyl-CoA => Acetyl-CoA + Succinyl-CoA | cytosol | 2.3.1.9, 2.3.1.16 | QQR04640_1 or QQR07186_1 or QQR07521_1 or QQR07581_1 | -
rxn00676_c0: acetyl-CoA:propanoyl-CoA 2-C-acetyltransferase | Acetyl-CoA + Propionyl-CoA <=> CoA + 2-Methylacetoacetyl-CoA | cytosol | 2.3.1.9, 2.3.1.16 | QQR04640_1 or QQR07186_1 or QQR07521_1 or QQR07581_1 | -
rxn00874_c0: butanoyl-CoA:acetyl-CoA C-butanoyltransferase | Acetyl-CoA + Butyryl-CoA <=> CoA + 3-Oxohexanoyl-CoA | cytosol | 2.3.1.9, 2.3.1.16 | QQR04640_1 or QQR07186_1 or QQR07521_1 or QQR07581_1 | -
rxn03249_c0: (S)-Hydroxyhexanoyl-CoA:NAD+ oxidoreductase | NAD + (S)-Hydroxyhexanoyl-CoA <=> H+ + NADH + 3-Oxohexanoyl-CoA | cytosol | 1.1.1.35 | QQR04802_1 | -
rxn02680_c0: Octanoyl-CoA:acetyl-CoA C-acyltransferase | Acetyl-CoA + Octanoyl-CoA <=> CoA + 3-Oxodecanoyl-CoA | cytosol | 2.3.1.9, 2.3.1.16 | QQR04640_1 or QQR07186_1 or QQR07521_1 or QQR07581_1 | -
rxn03244_c0: (S)-Hydroxydecanoyl-CoA:NAD+ oxidoreductase | NAD + (S)-Hydroxydecanoyl-CoA <=> H+ + NADH + 3-Oxodecanoyl-CoA | cytosol | 1.1.1.35 | QQR04802_1 | -
rxn02804_c0: myristoyl-CoA:acetylCoA C-myristoyltransferase | Acetyl-CoA + Myristoyl-CoA <=> CoA + 3-Oxopalmitoyl-CoA | cytosol | 2.3.1.9, 2.3.1.16 | QQR04640_1 or QQR07186_1 or QQR07521_1 or QQR07581_1 | -
rxn03239_c0: (S)-3-Hydroxyhexadecanoyl-CoA:NAD+ oxidoreductase | NAD + (S)-3-Hydroxyhexadecanoyl-CoA <=> H+ + NADH + 3-Oxopalmitoyl-CoA | cytosol | 1.1.1.35 | QQR04802_1 | -
rxn03243_c0: Decanoyl-CoA:acetyl-CoA C-acyltransferase | Acetyl-CoA + Decanoyl-CoA <=> CoA + 3-Oxododecanoyl-CoA | cytosol | 2.3.1.9, 2.3.1.16 | QQR04640_1 or QQR07186_1 or QQR07521_1 or QQR07581_1 | -
rxn03242_c0: (S)-3-Hydroxydodecanoyl-CoA:NAD+ oxidoreductase | NAD + (S)-3-Hydroxydodecanoyl-CoA <=> H+ + NADH + 3-Oxododecanoyl-CoA | cytosol | 1.1.1.35 | QQR04802_1 | -
rxn03248_c0: Hexanoyl-CoA:acetyl-CoA C-acyltransferase | Acetyl-CoA + Hexanoyl-CoA <=> CoA + 3-Oxooctanoyl-CoA | cytosol | 2.3.1.9, 2.3.1.16 | QQR04640_1 or QQR07186_1 or QQR07521_1 or QQR07581_1 | -
rxn03246_c0: (S)-Hydroxyoctanoyl-CoA:NAD+ oxidoreductase | NAD + (S)-Hydroxyoctanoyl-CoA <=> H+ + NADH + 3-Oxooctanoyl-CoA | cytosol | 1.1.1.35 | QQR04802_1 | -
rxn03796_c0: rxn03796 | CoA + Benzoyl acetyl-CoA <=> H+ + Acetyl-CoA + Benzoyl-CoA | cytosol | 2.3.1.9, 2.3.1.16 | QQR04640_1 or QQR07186_1 or QQR07521_1 or QQR07581_1 | -
rxn05831_c0: Acyl-CoA:acetyl-CoA C-acyltransferase | Acetyl-CoA + Acyl-CoA <=> CoA + 3-Oxoacyl-CoA | cytosol | 2.3.1.9, 2.3.1.16 | QQR04640_1 or QQR07186_1 or QQR07521_1 or QQR07581_1 | -
rxn06037_c0: (3S)-3-Hydroxyacyl-CoA:NAD+ oxidoreductase | NAD + (S)-3-Hydroxyacyl-CoA <=> H+ + NADH + 3-Oxoacyl-CoA | cytosol | 1.1.1.35 | QQR04802_1 | -
rxn06510_c0: Lauroyl-CoA:acetyl-CoA C-acyltransferase | Acetyl-CoA + Lauroyl-CoA <=> CoA + 3-Oxotetradecanoyl-CoA | cytosol | 2.3.1.9, 2.3.1.16 | QQR04640_1 or QQR07186_1 or QQR07521_1 or QQR07581_1 | -
rxn06777_c0: (S)-3-Hydroxytetradecanoyl-CoA:NAD+ oxidoreductase | H+ + NADH + 3-Oxotetradecanoyl-CoA => NAD + (S)-3-Hydroxytetradecanoyl-CoA | cytosol | 1.1.1.35 | QQR04802_1 | -
rxn07681_c0: rxn07681 | Acetyl-CoA + OPC6-CoA <=> CoA + 3-Oxo-OPC8-CoA | cytosol | 2.3.1.9, 2.3.1.16 | QQR04640_1 or QQR07186_1 or QQR07521_1 or QQR07581_1 | -
rxn07680_c0: rxn07680 | NAD + 3-Hydroxy-OPC8-CoA <=> H+ + NADH + 3-Oxo-OPC8-CoA | cytosol | 1.1.1.35 | QQR04802_1 | -
rxn07685_c0: rxn07685 | Acetyl-CoA + OPC4-CoA <=> CoA + 3-Oxo-OPC6-CoA | cytosol | 2.3.1.9, 2.3.1.16 | QQR04640_1 or QQR07186_1 or QQR07521_1 or QQR07581_1 | -
rxn07684_c0: rxn07684 | NAD + 3-Hydroxy-OPC6-CoA <=> H+ + NADH + 3-Oxo-OPC6-CoA | cytosol | 1.1.1.35 | QQR04802_1 | -
rxn07689_c0: rxn07689 | Acetyl-CoA + (+)-7-Isojasmonic acid CoA <=> CoA + 3-Oxo-OPC4-CoA | cytosol | 2.3.1.9, 2.3.1.16 | QQR04640_1 or QQR07186_1 or QQR07521_1 or QQR07581_1 | -
rxn07688_c0: rxn07688 | NAD + 3-Hydroxy-OPC4-CoA <=> H+ + NADH + 3-Oxo-OPC4-CoA | cytosol | 1.1.1.35 | QQR04802_1 | -
rxn07727_c0: rxn07727 | Acetyl-CoA + (4Z,7Z,10Z,13Z,16Z,19Z)-Docosahexaenoyl-CoA <=> CoA + (6Z,9Z,12Z,15Z,18Z,21Z)-3-Oxotetracosahexa-6,9,12,15,18,21-enoyl-CoA | cytosol | 2.3.1.9, 2.3.1.16 | QQR04640_1 or QQR07186_1 or QQR07521_1 or QQR07581_1 | -
rxn07743_c0: rxn07743 | Acetyl-CoA + (4Z,7Z,10Z,13Z,16Z)-Docosapentaenoyl-CoA <=> CoA + (6Z,9Z,12Z,15Z,18Z)-3-Oxotetracosapenta-6,9,12,15,18-enoyl-CoA | cytosol | 2.3.1.9, 2.3.1.16 | QQR04640_1 or QQR07186_1 or QQR07521_1 or QQR07581_1 | -
rxn07880_c0: 7-methyl-3-oxo-6-octenoyl-CoA:acetyl-CoA C-acyltransferase | CoA + 7-Methyl-3-oxo-6-octenoyl-CoA <=> Acetyl-CoA + 5-Methylhex-4-enoyl-CoA | cytosol | 2.3.1.9, 2.3.1.16 | QQR04640_1 or QQR07186_1 or QQR07521_1 or QQR07581_1 | -
rxn07884_c0: 3-methylcrotonyl-CoA:acetyl-CoA C-acyltransferase | CoA + 5-Methyl-3-oxo-4-hexenoyl-CoA <=> H+ + Acetyl-CoA + Dimethylacryloyl-CoA | cytosol | 2.3.1.9, 2.3.1.16 | QQR04640_1 or QQR07186_1 or QQR07521_1 or QQR07581_1 | -
rxn01451_c0: (S)-3-Hydroxybutanoyl-CoA:NAD+ oxidoreductase | NAD + (S)-3-Hydroxybutyryl-CoA <=> H+ + NADH + Acetoacetyl-CoA | cytosol | 1.1.1.35 | QQR04802_1 | -
rxn03287_c0: 3alpha,7alpha,24-trihydroxy-5beta-cholestanoyl-CoA:NAD+ oxidoreductase | NAD + 3alpha,7alpha,24-Trihydroxy-5beta-cholestanoyl-CoA <=> H+ + NADH + 3alpha,7alpha-Dihydroxy-5beta-24-oxocholestanoyl-CoA | cytosol | 1.1.1.35 | QQR04802_1 | -
rxn03288_c0: acetyl-CoA C-acyltransferase, putative / 3-ketoacyl-CoA thiolase, putative | CoA + 3alpha,7alpha-Dihydroxy-5beta-24-oxocholestanoyl-CoA => Propionyl-CoA + Chenodeoxyglycocholoyl-CoA | cytosol | 2.3.1.9, 2.3.1.16 | QQR04640_1 or QQR07186_1 or QQR07521_1 or QQR07581_1 | -
rxn02639_c0: 3alpha,7alpha,12alpha-trihydroxy-5beta-cholanoyl-CoA:propanoyl-CoA C-acyltransferase | Propionyl-CoA + Choloyl-CoA <=> CoA + 3alpha,7alpha,12alpha-Trihydroxy-5beta-24-oxocholestanoyl-CoA | cytosol | 2.3.1.176, 2.3.1.154 | QQR04640_1 or QQR07186_1 or QQR07521_1 or QQR07540_1 or QQR07581_1 | -
rxn03289_c0: 3alpha,7alpha,12alpha,24-tetrahydroxy-5beta-cholestanoyl-CoA:NAD+ oxidoreductase | NAD + 3alpha,7alpha,12alpha,24-Tetrahydroxy-5beta-cholestanoyl-CoA <=> H+ + NADH + 3alpha,7alpha,12alpha-Trihydroxy-5beta-24-oxocholestanoyl-CoA | cytosol | 1.1.1.35 | QQR04802_1 | -
rxn15495_c0: 3alpha,7alpha,12alpha,24-tetrahydroxy-5beta-cholestanoyl-CoA:NAD+ oxidoreductase | NAD + (24R,25R)-3alpha,7alpha,12alpha,24-Tetrahydroxy-5beta-cholestan-26- oyl-CoA <=> H+ + NADH + 3alpha,7alpha,12alpha-Trihydroxy-5beta-24-oxocholestanoyl-CoA | cytosol | 1.1.1.35 | QQR04802_1 | -
rxn03636_c0: 4,8,12-Trimethyltridecanoyl-CoA:propanoyl-CoA C2-4,8,12-trimethyltridecanoyltransferase | Propionyl-CoA + 4,8,12-Trimethyltridecanoyl-CoA <=> CoA + 3-Oxopristanoyl-CoA | cytosol | 2.3.1.176, 2.3.1.154 | QQR04640_1 or QQR07186_1 or QQR07521_1 or QQR07540_1 or QQR07581_1 | -
rxn14138_c0: Propanoyl-CoA:acetyl-CoA C-acyltransferase | Propionyl-CoA + Chenodeoxycholoyl-CoA <=> CoA + 3alpha,7alpha-Dihydroxy-5beta-24-oxocholestanoyl-CoA | cytosol | 2.3.1.176, 2.3.1.154 | QQR04640_1 or QQR07186_1 or QQR07521_1 or QQR07540_1 or QQR07581_1 | -
rxn03860_c0: (3S)-3-Hydroxyacyl-CoA:NAD+ oxidoreductase | NAD + (Hydroxymethylphenyl)succinyl-CoA <=> H+ + NADH + Benzoylsuccinyl-CoA | cytosol | 1.1.1.35 | QQR04802_1 | -
rxn04750_c0: (S)-3-hydroxyacyl-CoA:NAD+ oxidoreductase | H+ + NADH + 3-Oxoadipyl-CoA => NAD + (3S)-3-Hydroxyadipyl-CoA | cytosol | 1.1.1.35 | QQR04802_1 | -
rxn07883_c0: 3-hydroxy-5-methylhex-4-enoyl-CoA:NAD+ oxidoreductase | NAD + 3-Hydroxy-5-methylhex-4-enoyl-CoA <=> H+ + NADH + 5-Methyl-3-oxo-4-hexenoyl-CoA | cytosol | 1.1.1.35 | QQR04802_1 | -
rxn08700_c0: 3-hydroxyacyl-CoA dehydrogenase (3-oxooctadecanoyl-CoA) | NAD + (S)-3-Hydroxyoctadecanoyl-CoA => H+ + NADH + 3-Oxostearoyl-CoA | cytosol | 1.1.1.35 | QQR04802_1 | -
rxn08767_c0: 3-ketoacyl-CoA thiolase | CoA + 3-Oxostearoyl-CoA => H+ + Acetyl-CoA + Palmitoyl-CoA | cytosol | 2.3.1.9, 2.3.1.16 | QQR04640_1 or QQR07186_1 or QQR07521_1 or QQR07581_1 | -
rxn15510_c0: 3-Hydroxy-2-methylpropanoate:NAD+ oxidoreductase | NAD + (2R)-3-hydroxy-2-methylpropanoate <=> H+ + NADH + (2S)-2-methyl-3-oxopropanoate | cytosol | 1.1.1.35 | QQR04802_1 | -

Genes: QQR04640_1, QQR07186_1, QQR07521_1, QQR07581_1, QQR04802_1, QQR07540_1